One subsystem of AGORA2 Enterococcus faecalis B2949, a genome-scale metabolic model of Enterococcus faecalis B2949, version 2.01: 3 reactions and 2 genes.

reaction | equation | compartment | EC | gene rule | PMID
acetolactate decarboxylase | (S)-2-Acetolactate + H+ → (R)-Acetoin + CO2 | cytosol | 4.1.1.5 | SOU_RS09780 | -
acetoin dehydrogenase complex | (R)-Acetoin + CoA + NAD+ ⇌ Acetaldehyde + Acetyl-CoA + H+ + NADH | cytosol | 2.3.1.190 | - | -
Butyrate kinase, reversible | ATP + Butyrate ⇌ ADP + Butanoyl phosphate | cytosol | 2.7.2.7 | SOU_RS11940 | -

Genes: SOU_RS09780, SOU_RS11940

Subsystem: Butanoate metabolism